Path2Models BMID000000141414: Reactions with no subsystem (part 3 of 5)
Organism: Legionella pneumophila serogroup 1 (strain 2300/99 Alcoy)
787 reactions and 455 genes.

reaction | equation | compartment | EC | gene rule | PMID
MNXR64030_i | a cis,cis-delta3,15-C34:2-[acp] + a malonyl-[acp] <=> a cis,cis-delta5,17-3-oxo-C36:2-[acp] + CO(2) + holo-[acyl-carrier protein] | intracellular | 2.3.1.179 | MetaCyc_GHRR_1503_MONOMER | -
MNXR64046_i | a cis,cis-delta11,23-C42:2-[acp] + a malonyl-[acp] <=> a cis,cis-delta13,25-3-oxo-C44:2-[acp] + CO(2) + holo-[acyl-carrier protein] | intracellular | 2.3.1.179 | MetaCyc_GHRR_1503_MONOMER | -
MNXR64060_i | a cis,cis-delta13,25-C44:2-[acp] + a malonyl-[acp] <=> a cis,cis-delta15,27-3-oxo-C46:2-[acp] + CO(2) + holo-[acyl-carrier protein] | intracellular | 2.3.1.179 | MetaCyc_GHRR_1503_MONOMER | -
MNXR64087_i | a cis,cis-delta17,29-C48:2-[acp] + a malonyl-[acp] <=> a cis,cis-delta19,31-3-oxo-C50:2-[acp] + CO(2) + holo-[acyl-carrier protein] | intracellular | 2.3.1.179 | MetaCyc_GHRR_1503_MONOMER | -
MNXR64055_i | a cis,cis-delta17,35-C54:2-[acp] + a malonyl-[acp] <=> a cis,cis-delta19,37-3-oxo-C56:2-[acp] + CO(2) + holo-[acyl-carrier protein] | intracellular | 2.3.1.179 | MetaCyc_GHRR_1503_MONOMER | -
MNXR64023_i | a cis,cis-delta7,19-C38:2-[acp] + a malonyl-[acp] <=> a cis,cis-delta9,21-3-oxo-C40:2-[acp] + CO(2) + holo-[acyl-carrier protein] | intracellular | 2.3.1.179 | MetaCyc_GHRR_1503_MONOMER | -
MNXR36778_i | a 3-oxo-cis-vaccenoyl-[acp] + CO(2) + holo-[acyl-carrier protein] <=> a palmitoleoyl-[acp] + a malonyl-[acp] | intracellular | 2.3.1.179 | MetaCyc_GHRR_1503_MONOMER | -
MNXR62017_i | H(+) + holo-[acyl-carrier protein] + malonyl-CoA <=> CoA + a malonyl-[acp] | intracellular | 2.3.1.39 | MetaCyc_GHRR_2610_MONOMER or MetaCyc_GHRR_1500_MONOMER | -
MNXR22886_i | H(+) + 3-methyl-2-oxobutanoate <=> CO(2) + isobutyraldehyde | intracellular | 4.1.1.72 | MetaCyc_GHRR_1308_MONOMER | -
MNXR22890_i | H(+) + NADH(2-) + isobutyraldehyde <=> isobutanol + NAD(+) | intracellular | 1.1.1.1 | MetaCyc_GHRR_2384_MONOMER or MetaCyc_GHRR_2673_MONOMER | -
MNXR23949_i | H(+) + NADH(2-) + a trans hex-2-enoyl-[acp] <=> a hexanoyl-[acp] + NAD(+) | intracellular | 1.3.1.9 | - | -
MNXR63793_i | H(+) + a hexanoyl-[acp] + malonyl-CoA <=> CoA + CO(2) + a 3-oxo-octanoyl-[acp] | intracellular | 2.3.1.41 | MetaCyc_GHRR_116_MONOMER or MetaCyc_GHRR_423_MONOMER or MetaCyc_GHRR_424_MONOMER | -
MNXR8903_i: malonate carboxy-lyase (biotin-independent/biotin-dependent) | H(+) + malonate(2-) <=> CO(2) + acetate | intracellular | 4.1.1.88, 4.1.1.89 | MetaCyc_GHRR_2605_MONOMER or MetaCyc_GHRR_2607_MONOMER | -
MNXR20754_i | H(+) + phenylmercury acetate <=> Hg(2+) + benzene + acetate | intracellular | 4.99.1.2 | - | -
MNXR7463_i: Hg:NADP+ oxidoreductase | H(+) + mercury(0) + NADP(+) <=> Hg(2+) + NADPH | intracellular | 1.16.1.1 | MetaCyc_GHRR_1671_MONOMER | -
MNXR3956_i: 3-methyl-2-oxobutanoate:NAD+ oxidoreductase (CoA-mehtylpropanoylating) | CoA + 3-methyl-2-oxobutanoate + NAD(+) <=> NADH(2-) + CO(2) + isobutyryl-CoA | intracellular | 1.2.1.25 | MetaCyc_GHRR_1668_MONOMER | -
MNXR62640_i | 2 H(+) + 2-Methyl-4-amino-5-hydroxymethylpyrimidine diphosphate + 2-(2-carboxy-4-methylthiazol-5-yl)ethyl phosphate <=> diphosphate(3-) + CO(2) + thiamine(1+) monophosphate(2-) | intracellular | 2.5.1.3 | MetaCyc_GHRR_1679_MONOMER | -
MNXR62641_i | 2 H(+) + 2-Methyl-4-amino-5-hydroxymethylpyrimidine diphosphate + (R,Z)- 2-(2-carboxy-4-methylthiazol-5(2H)-ylidene)ethyl phosphate <=> diphosphate(3-) + CO(2) + thiamine(1+) monophosphate(2-) | intracellular | 2.5.1.3 | MetaCyc_GHRR_1679_MONOMER | -
MNXR24112_i | H(+) + pyruvate + a [pyruvate dehydrogenase E2 protein] N6-lipoyl-L-lysine <=> CO(2) + a [pyruvate dehydrogenase E2 protein] N6-S-acetyldihydrolipoyl-L-lysine | intracellular | 1.2.4.1 | MetaCyc_GHRR_1613_MONOMER or MetaCyc_GHRR_1667_MONOMER or MetaCyc_GHRR_1668_MONOMER | -
MNXR24111_i | CoA + a [pyruvate dehydrogenase E2 protein] N6-S-acetyldihydrolipoyl-L-lysine <=> a [pyruvate dehydrogenase E2 protein] N6-dihydrolipoyl-L-lysine + acetyl-CoA(4-) | intracellular | 2.3.1.12 | MetaCyc_GHRR_1612_MONOMER or MetaCyc_GHRR_1669_MONOMER | -
MNXR24110_i | H(+) + NADH(2-) + a [pyruvate dehydrogenase E2 protein] N6-lipoyl-L-lysine <=> a [pyruvate dehydrogenase E2 protein] N6-dihydrolipoyl-L-lysine + NAD(+) | intracellular | 1.8.1.4 | MetaCyc_GHRR_1611_MONOMER | -
MNXR23952_i | H(+) + NADH(2-) + a trans dodec-2-enoyl-[acp] <=> a dodecanoyl-[acp] + NAD(+) | intracellular | 1.3.1.9 | - | -
MNXR63796_i | H(+) + a dodecanoyl-[acp] + malonyl-CoA <=> CoA + CO(2) + a 3-oxo-myristoyl-[acp] | intracellular | 2.3.1.41 | MetaCyc_GHRR_116_MONOMER or MetaCyc_GHRR_423_MONOMER or MetaCyc_GHRR_424_MONOMER | -
MNXR16307_i: 4-(phosphonooxy)threonine:NAD oxidoreductase | NADH(2-) + 3-ammonio-2-oxopropyl phosphate(1-) + CO(2) <=> 4-(phosphonooxy)-L-threonine + NAD(+) | intracellular | 1.1.1.262 | MetaCyc_GHRR_366_MONOMER | -
MNXR56671_i: acyl-[acyl-carrier-protein]:NAD+ oxidoreductase | H(+) + NADH(2-) + a trans-2-enoyl-[acyl-carrier protein] <=> NAD(+) + acyl-[acyl-carrier protein] | intracellular | 1.3.1.9 | MetaCyc_GHRR_1976_MONOMER | -
RXN-13835 | acyl-[acyl-carrier protein] + a reduced flavodoxin + dioxygen <=> a 7-hydroxy-long-chain acyl-[acp]: + an oxidized flavodoxin + H2O | intracellular | - | - | -
RXN-13991 | a 7,8-dihydroxy-long-chain acyl-[acp]: + dioxygen + a reduced flavodoxin <=> 7-oxoheptanoyl-[acyl-carrier-protein]: + an n-alkanal + 2 H2O + an oxidized flavodoxin | intracellular | - | - | -
RXN-13836 | a 7-hydroxy-long-chain acyl-[acp]: + a reduced flavodoxin + dioxygen <=> a 7,8-dihydroxy-long-chain acyl-[acp]: + an oxidized flavodoxin + H2O | intracellular | - | - | -
MNXR24365_i | H2O + dATP + an oxidized flavodoxin <=> ATP + a reduced flavodoxin | intracellular | - | - | -
MNXR37199_i | H(+) + NADH(2-) + 2D-2,3,5/4,6-pentahydroxycyclohexanone <=> myo-inositol + NAD(+) | intracellular | 1.1.1.18 | MetaCyc_GHRR_1761_MONOMER | -
MNXR37344_i | H2O + myo-inositol monophosphate <=> myo-inositol + phosphate | intracellular | 3.1.3.25 | MetaCyc_GHRR_1868_MONOMER | -
MNXR58022_i | H2O + 1D-myo-inositol 6-phosphate(2-) <=> myo-inositol + phosphate | intracellular | 3.1.3.25 | - | -
MNXR62244_i | myo-inositol + phosphate <=> 1D-myo-inositol (5)-monophosphate + H2O | intracellular | 3.1.3.25 | - | -
MNXR63326_i | H2O + 1D-myo-inositol (2) monophosphate <=> myo-inositol + phosphate | intracellular | - | - | -
MNXR8037_i: fluoroacetaldehyde:NAD+ oxidoreductase | H2O + fluoroacetaldehyde + NAD(+) <=> 2 H(+) + NADH(2-) + fluoroacetate | intracellular | 1.2.1.69 | - | -
MNXR55548_i: Dihydrolipoamide:NAD+ oxidoreductase | H(+) + NADH(2-) + lipoamide <=> (R)-dihydrolipoamide + NAD(+) | intracellular | 1.8.1.4 | MetaCyc_GHRR_1611_MONOMER | -
MNXR55828_i | (R)-dihydrolipoamide + acetyl-CoA(4-) <=> CoA + S-acetyldihydrolipoamide | intracellular | 2.3.1.12 | MetaCyc_GHRR_1612_MONOMER or MetaCyc_GHRR_1669_MONOMER | -
MNXR22918_i | H(+) + NADH(2-) + an [apo BCAA dehydrogenase E2 protein] N6-lipoyl-L-lysine <=> an [apo BCAA dehydrogenase E2 protein] N6-dihydrolipoyl-L-lysine + NAD(+) | intracellular | 1.8.1.4 | MetaCyc_GHRR_1611_MONOMER | -
MNXR22917_i | H(+) + NADH(2-) + a [2-oxoglutarate dehydrogenase E2 protein] N6-lipoyl-L-lysine <=> a [2-oxoglutarate dehydrogenase E2 protein] N6-dihydrolipoyl-L-lysine + NAD(+) | intracellular | 1.8.1.4 | MetaCyc_GHRR_1611_MONOMER | -
MNXR61473_i | H(+) + NADH(2-) + a [lipoyl-carrier protein] N6-lipoyl-L-lysine <=> a [lipoyl-carrier protein] N6-dihydrolipoyl-L-lysine + NAD(+) | intracellular | 1.8.1.4 | MetaCyc_GHRR_1611_MONOMER | -
MNXR23378_i | H(+) + NADH(2-) + a [glycine-cleavage complex H protein] N6-lipoyl-L-lysine <=> a [glycine-cleavage complex H protein] N6-dihydrolipoyl-L-lysine + NAD(+) | intracellular | 1.8.1.4 | - | -
MNXR20390_i | a [glycine-cleavage complex H protein] N6-aminomethyldihydrolipoyl-L-lysine + (6S)-5,6,7,8-tetrahydrofolate <=> a [glycine-cleavage complex H protein] N6-dihydrolipoyl-L-lysine + NH4(+) + (6R)-5,10-methylenetetrahydrofolate | intracellular | 2.1.2.10 | MetaCyc_GHRR_1691_MONOMER or MetaCyc_GHRR_131_MONOMER | -
MNXR18591_i: R09093 | (6R)-5,10-methylenetetrahydrofolate + H2O <=> formaldehyde + (6S)-5,6,7,8-tetrahydrofolate | intracellular | - | - | -
MNXR4427_i: methanol:hydrogen-peroxide oxidoreductase | 2 H2O + formaldehyde <=> methanol + hydrogen peroxide | intracellular | 1.11.1.21, 1.11.1.6, 1.11.1.7 | lpa_00367 or lpa_03478 | -
MNXR21002_i | H(+) + methanol + indole-3-acetate <=> methyl indole-3-acetate + H2O | intracellular | 3.1.1.1 | MetaCyc_GHRR_431_MONOMER | -
MNXR62209_i | H2O + methyl (-)-jasmonate <=> H(+) + methanol + jasmonate | intracellular | 3.1.1.1 | MetaCyc_GHRR_431_MONOMER | -
MNXR24752_i | H(+) + methanol + salicylate <=> methyl salicylate + H2O | intracellular | 3.1.1.1 | MetaCyc_GHRR_431_MONOMER | -
MNXR62026_i | (6S)-5,6,7,8-tetrahydrofolate + N-formylmethionyl-tRNA(fMet) <=> 10-formyltetrahydrofolate(2-) + L-methionyl-tRNA(fMet) | intracellular | 2.1.2.9 | MetaCyc_GHRR_2786_MONOMER | -
RXN-13907 | L-phenylalanine + 10-formyltetrahydrofolate(2-) + dioxygen <=> L-tyrosine zwitterion + 10-formyltetrahydrofolate-4a-carbinolamine: C20H21N7O8 | intracellular | - | MetaCyc_GHRR_2840_MONOMER | -
MNXR17319_i: R07465 | 2-iminoacetate + C15815 + L-tyrosine zwitterion <=> 4-methyl-5-(2-phosphonatooxyethyl)thiazole(2-) | intracellular | - | lpa_02277 | -
MNXR17318_i: R07464 | 4-methyl-5-(2-phosphonatooxyethyl)thiazole(2-) <=> C15815 + 1-deoxy-D-xylulose 5-phosphate(2-) + L-tyrosine zwitterion | intracellular | - | lpa_02277 | -
MNXR24802_i | 2-iminoacetate + 1-deoxy-D-xylulose 5-phosphate(2-) + a thiocarboxy-adenylated-[ThiS-Protein] <=> a ThiS sulfur-carrier protein + 2 H2O + (R,Z)- 2-(2-carboxy-4-methylthiazol-5(2H)-ylidene)ethyl phosphate | intracellular | 2.8.1.10 | - | -
MNXR24017_i | diphosphate(3-) + a carboxy-adenylated-[ThiS sulfur-carrier protein] <=> a ThiS sulfur-carrier protein + ATP | intracellular | 2.7.7.73 | - | -
MNXR4244_i: L-phenylalanine,tetrahydrobiopterin:oxygen oxidoreductase(4-hydroxylating) | 5,6,7,8-tetrahydrobiopterin + dioxygen + L-phenylalanine <=> 4a-hydroxytetrahydrobiopterin + L-tyrosine zwitterion | intracellular | 1.14.16.1 | MetaCyc_GHRR_2840_MONOMER | -
MNXR35946_i: Monocarboxylic acid amide amidohydrolase | H2O + monocarboxylic acid amide <=> H(+) + NH4(+) + fatty acid anion | intracellular | 3.5.1.4 | MetaCyc_GHRR_2131_MONOMER or MetaCyc_GHRR_2493_MONOMER or MetaCyc_GHRR_3053_MONOMER | -
MNXR10704_i: Acyl-CoA hydrolase | H2O + acyl-CoA <=> H(+) + CoA + fatty acid anion | intracellular | 3.1.2.18, 3.1.2.19, 3.1.2.20 | MetaCyc_GHRR_3032_MONOMER | -
MNXR6741_i: Acyl phosphate phosphohydrolase | H(+) + fatty acid anion + phosphate <=> acyl monophosphate + H2O | intracellular | 3.6.1.7 | MetaCyc_GHRR_2011_MONOMER | -
MNXR63220_i | H2O + fatty aldehyde + NAD(+) <=> H(+) + NADH(2-) + fatty acid anion | intracellular | 1.2.1.3 | MetaCyc_GHRR_1487_MONOMER or MetaCyc_GHRR_1458_MONOMER | -
MNXR21502_i | H(+) + NADH(2-) + 3-dehydrocholate <=> cholate + NAD(+) | intracellular | 1.1.1.- | - | -
MNXR7088_i: 3alpha,7alpha,12alpha-trihydroxy-5beta-cholanate:NADP+ 12-oxidoreductase | H(+) + 3alpha,7alpha-dihydroxy-12-oxo-5beta-cholanate + NADPH <=> cholate + NADP(+) | intracellular | 1.1.1.176 | - | -
MNXR6858_i: 3alpha,7alpha,12alpha-Trihydroxy-5beta-cholanate:NAD+ 7-oxidoreductase | H(+) + NADH(2-) + 3alpha,12alpha-dihydroxy-7-oxo-5beta-cholanate <=> cholate + NAD(+) | intracellular | 1.1.1.159 | MetaCyc_GHRR_268_MONOMER | -
MNXR62693_i | 4 H(+) + NADH(2-) + 3-oxocholest-4-en-26-oate <=> 3-oxocholest-4-en-26-al + H2O + NAD(+) | intracellular | 1.2.1.- | - | -
MNXR62694_i | H(+) + NADH(2-) + dioxygen + 3-oxocholest-4-en-26-ol <=> 3-oxocholest-4-en-26-al + 2 H2O + NAD(+) | intracellular | 1.1.1.- | - | -
MNXR62331_i | H(+) + NADH(2-) + bicarbonate + propanoyl-CoA <=> CoA + H2O + NAD(+) + (S)-methylmalonate semialdehyde | intracellular | 1.2.1.27 | - | -
RXN-14056 | (R)-methylmalonate-semialdehyde <=> (S)-methylmalonate semialdehyde | intracellular | - | - | -
MNXR62675_i | H(+) + NADH(2-) + propanoyl-CoA <=> CoA + NAD(+) + propanal | intracellular | 1.2.1.- | - | -
MNXR22908_i | H(+) + NADH(2-) + 2-methylbutanal <=> 2-methylbutan-1-ol + NAD(+) | intracellular | 1.1.1.1 | MetaCyc_GHRR_2384_MONOMER or MetaCyc_GHRR_2673_MONOMER | -
MNXR11285_i | H(+) + NADH(2-) + 17alpha-hydroxypregn-5-ene-3,20-dione <=> 17alpha-hydroxypregnenolone + NAD(+) | intracellular | 1.1.1.145 | MetaCyc_GHRR_1737_MONOMER | -
MNXR19173_i | H(+) + NADH(2-) + a 3-oxo-δ5-steroid <=> a 3β-hydroxy-δ5-steroid + NAD(+) | intracellular | 1.1.1.145 | MetaCyc_GHRR_1737_MONOMER | -
MNXR22689_i | H(+) + NADH(2-) + 3-indoleglycolaldehyde <=> NAD(+) + indole-3-glycol | intracellular | 1.1.1.1 | MetaCyc_GHRR_2384_MONOMER or MetaCyc_GHRR_2673_MONOMER | -
MNXR22364_i | 2 H(+) + NADH(2-) + 3-oxo-24-ethyl-cholest-4-en-26-oate <=> 3-oxo-24-ethyl-26-al-cholest-4-ene + H2O + NAD(+) | intracellular | 1.2.1.- | - | -
MNXR22365_i | H(+) + NADH(2-) + 3-oxo-24-ethyl-26-al-cholest-4-ene <=> 3-oxo-24-ethyl-26-hydroxy-cholest-4-ene + NAD(+) | intracellular | 1.1.1.- | - | -
MNXR22366_i | H(+) + NADH(2-) + 3-oxo-24-ethyl-cholest-4-ene + dioxygen <=> 3-oxo-24-ethyl-26-hydroxy-cholest-4-ene + H2O + NAD(+) | intracellular | 1.14.13.- | - | -
MNXR24684_i | H(+) + NADH(2-) + pregn-5-ene-3,20-dione <=> pregnenolone + NAD(+) | intracellular | 1.1.1.145 | MetaCyc_GHRR_1737_MONOMER | -
MNXR23091_i | 2 H2O + L-1-piperideine-6-carboxylate + NAD(+) <=> H(+) + NADH(2-) + L-2-aminoadipate | intracellular | 1.2.1.- | MetaCyc_GHRR_1458_MONOMER | -
MNXR21032_i | H(+) + NADH(2-) + (5-hydroxyindol-3-yl)acetaldehyde <=> NAD(+) + 5-hydroxytryptophol | intracellular | 1.1.1.1 | MetaCyc_GHRR_2384_MONOMER or MetaCyc_GHRR_2673_MONOMER | -
MNXR22367_i | H(+) + NADH(2-) + 3-oxo-24-ethyl-cholest-5-ene <=> sitosterol + NAD(+) | intracellular | 1.1.1.145 | MetaCyc_GHRR_1737_MONOMER | -
RXN66-478 | phytol + NAD(+) <=> phytenal: C20H38O + NADH(2-) + H(+) | intracellular | - | MetaCyc_GHRR_2384_MONOMER or MetaCyc_GHRR_2673_MONOMER | -
MNXR21100_i | H(+) + NADH(2-) + 3-methoxy-4-hydroxyphenylglycolaldehyde <=> 3-methoxy-4-hydroxyphenylglycol + NAD(+) | intracellular | 1.1.1.1 | MetaCyc_GHRR_2384_MONOMER or MetaCyc_GHRR_2673_MONOMER | -
MNXR8926_i: Secondary_alcohol:NAD+ oxidoreductase | H(+) + NADH(2-) + ketone <=> a secondary alcohol + NAD(+) | intracellular | 1.1.1.1, 1.1.1.- | MetaCyc_GHRR_2384_MONOMER or MetaCyc_GHRR_2673_MONOMER | -
MNXR22309_i | H(+) + NADH(2-) + cholest-5-en-3-one <=> cholesterol + NAD(+) | intracellular | 1.1.1.145 | MetaCyc_GHRR_1737_MONOMER | -
MNXR64215_i | H2O + 2 NAD(+) + UDP-N-acetyl-alpha-D-mannosamine <=> 3 H(+) + 2 NADH(2-) + UDP-N-acetyl-beta-D-mannosaminouronate | intracellular | 1.1.1.- | - | -
MNXR56888_i | H(+) + UDP + beta-D-ManNAcA-(1->4)-alpha-D-GlcNAc-1-diphospho-ditrans,octacis-undecaprenol <=> N-acetyl-D-glucosaminyldiphospho-ditrans,octacis-undecaprenol + UDP-N-acetyl-beta-D-mannosaminouronate | intracellular | 2.4.1.180 | - | -
MNXR39721_i: UDP-N-acetyl-D-glucosamine:undecaprenyl-phosphate N-acetyl-D-glucosamine phosphotransferase | UDP-N-acetyl-alpha-D-glucosamine(2-) + ditrans,octacis-undecaprenyl phosphate <=> N-acetyl-D-glucosaminyldiphospho-ditrans,octacis-undecaprenol + UMP(2-) | intracellular | 2.7.8.33 | MetaCyc_GHRR_871_MONOMER | -
MNXR37391_i | ditrans,octacis-undecaprenyl phosphate + UDP-N-acetylmuramoyl-L-alanyl-γ-D-glutamyl-L-lysyl-D-alanine <=> N-acetylmuramoyl-L-alanyl-γ-D-glutamyl-L-lysyl- D-alanyl-diphosphoundecaprenol + UMP(2-) | intracellular | 2.7.8.13 | MetaCyc_GHRR_2810_MONOMER | -
MNXR62354_i | H(+) + N-acetylmuramoyl-L-alanyl-D-glutamyl-L-lysyl-D-alanine-diphosphoundecaprenyl-N-acetylglucosamine + UDP <=> N-acetylmuramoyl-L-alanyl-γ-D-glutamyl-L-lysyl- D-alanyl-diphosphoundecaprenol + UDP-N-acetyl-alpha-D-glucosamine(2-) | intracellular | 2.4.1.227 | MetaCyc_GHRR_912_MONOMER | -
MNXR62270_i | H(+) + N-acetylglucosamine--N-acetylmuramyl-(pentapeptide) pyrophosphoryl-decaprenol + UDP <=> N-acetylmuramoyl-pentapeptide-diphospho-decaprenol + UDP-N-acetyl-alpha-D-glucosamine(2-) | intracellular | 2.4.1.227 | MetaCyc_GHRR_912_MONOMER | -
MNXR62269_i | UDP-N-acetylmuramoyl-L-alanyl-D-glutamyl-6-carboxy-L-lysyl-D-alanyl-D-alanine + trans,octacis-decaprenyl phosphate <=> N-acetylmuramoyl-pentapeptide-diphospho-decaprenol + UMP(2-) | intracellular | 2.7.8.- | MetaCyc_GHRR_2810_MONOMER | -
MNXR36198_i | UDP-N-acetylmuramoyl-L-alanyl-gamma-D-glutamyl-L-lysyl-D-alanyl-D-alanine(3-) + ditrans,octacis-undecaprenyl phosphate <=> undecaprenyldiphosphonato-N-acetylmuramoyl-L-alanyl-D-gamma-glutamyl-L-lysyl-D-alanyl-D-alanine + UMP(2-) | intracellular | 2.7.8.13 | MetaCyc_GHRR_2810_MONOMER | -
MNXR14429_i | H(+) + 2 H(+) + UMP(2-) + 2 phosphate <=> UTP (3-) + 2 H2O | intracellular | 3.1.3.2, 3.6.1.29, 3.6.1.5 | MetaCyc_GHRR_1080_MONOMER | -
MNXR24870_i | diphosphate(3-) + a uridylylated PII protein <=> a PII protein + UTP (3-) | intracellular | 2.7.7.59 | MetaCyc_GHRR_1835_MONOMER | -
RXN-14025 | UMP(2-) + H2O <=> uridine + phosphate | intracellular | - | - | -
MNXR6175_i | H2O + uridine <=> uracil + aldehydo-D-ribose | intracellular | 3.2.2.3 | - | -
MNXR24255_i | beta-D-ribose <=> aldehydo-D-ribose | intracellular | - | - | -
MNXR22786_i | H(+) + ribose-1-arsenate + dihydrolipoate <=> lipoate + aldehydo-D-ribose + arsenite(1-) | intracellular | - | MetaCyc_GHRR_312_MONOMER | -
MNXR24172_i | H2O + guanosine <=> aldehydo-D-ribose + guanine | intracellular | 3.2.2.1 | - | -
MNXR5507_i | H2O + cytidine <=> aldehydo-D-ribose + cytosine | intracellular | 3.2.2.- | - | -
MNXR63854_i | 7-ammoniomethyl-7-deazaguanine + a guanine34 in tRNA <=> a 7-aminomethyl-7-deazaguanosine34 in tRNA + guanine | intracellular | 2.4.2.29 | MetaCyc_GHRR_2155_MONOMER or MetaCyc_GHRR_2927_MONOMER | -
MNXR24120_i | 2 H(+) + an epoxyqueuosine34 in tRNA + adenine + L-methionine zwitterion <=> a 7-aminomethyl-7-deazaguanosine34 in tRNA + S-adenosyl-L-methionine | intracellular | 2.4.99.17 | MetaCyc_GHRR_2156_MONOMER | -
MNXR19361_i | H(+) + S-adenosyl-L-homocysteine + a protein L-β-isoaspartate α-methyl ester <=> S-adenosyl-L-methionine + a [protein]-L-β-isoaspartate | intracellular | 2.1.1.77 | MetaCyc_GHRR_809_MONOMER | -
MNXR23725_i | H(+) + S-adenosyl-L-homocysteine + ubiquinol-10 <=> S-adenosyl-L-methionine + 3-demethylubiquinol-10 | intracellular | 2.1.1.64 | MetaCyc_GHRR_1808_MONOMER | -
MNXR1632_i | H(+) + S-adenosyl-L-homocysteine + ubiquinol-8 <=> S-adenosyl-L-methionine + 3-demethylubiquinol-8 | intracellular | 2.1.1.64 | MetaCyc_GHRR_1808_MONOMER | -
MNXR23718_i | H(+) + ubiquinol-7 + S-adenosyl-L-homocysteine <=> S-adenosyl-L-methionine + 3-demethylubiquinol-7 | intracellular | 2.1.1.64 | - | -
MNXR35271_i | H(+) + S-adenosyl-L-homocysteine + ubiquinol-9 <=> S-adenosyl-L-methionine + 3-demethylubiquinol-9 | intracellular | 2.1.1.64 | - | -
MNXR13760_i | H(+) + S-adenosyl-L-homocysteine + ubiquinol-6 <=> S-adenosyl-L-methionine + 3-demethylubiquinol-6 | intracellular | 2.1.1.64 | MetaCyc_GHRR_1808_MONOMER | -
MNXR8095_i: S-adenosyl-L-methionine:fluoride adenosyltransferase | 5'-deoxy-5'-fluoroadenosine + L-methionine zwitterion <=> S-adenosyl-L-methionine + fluoride | intracellular | 2.5.1.63 | - | -
MNXR62389_i | S-adenosyl-L-homocysteine + malonyl-CoA methyl ester <=> S-adenosyl-L-methionine + malonyl-CoA | intracellular | 2.1.1.197 | - | -
MNXR63875_i | a biotinylated [BCCP dimer] + malonyl-CoA <=> a carboxylated-biotinylated [BCCP dimer] + acetyl-CoA(4-) | intracellular | 6.4.1.2 | MetaCyc_GHRR_2606_MONOMER or MetaCyc_GHRR_2858_MONOMER or MetaCyc_GHRR_527_MONOMER or MetaCyc_GHRR_891_MONOMER or MetaCyc_GHRR_1447_MONOMER | -
MNXR63000_i | H(+) + CoA + H2O + N-acetylglutaminylglutamine <=> acetyl-CoA(4-) + 2 L-glutamine zwitterion | intracellular | - | - | -
MNXR7792_i: Acetyl-CoA:chloramphenicol O3-acetyltransferase | CoA + chloramphenicol 3-acetate <=> acetyl-CoA(4-) + chloramphenicol | intracellular | 2.3.1.28 | MetaCyc_GHRR_48_MONOMER | -
MNXR60760_i: Acetyl-CoA:N-hydroxyarylamine O-acetyltransferase | CoA + N-acetoxyarylamine <=> an N-hydroxy-arylamine + acetyl-CoA(4-) | intracellular | 2.3.1.118 | MetaCyc_GHRR_2629_MONOMER | -
MNXR62625_i | CoA + β-ketovaleryl-CoA <=> acetyl-CoA(4-) + propanoyl-CoA | intracellular | 2.3.1.9 | MetaCyc_GHRR_1947_MONOMER | -
MNXR62077_i | diphosphate(3-) + AMP + propanoyl-CoA <=> CoA + ATP + propionate | intracellular | 6.2.1.17 | MetaCyc_GHRR_140_MONOMER | -
MNXR62028_i | CoA + 2-methylacetoacetyl-CoA(4-) <=> acetyl-CoA(4-) + propanoyl-CoA | intracellular | 2.3.1.9 | MetaCyc_GHRR_1947_MONOMER | -
MNXR61478_i | H2O + oxaloacetate + propanoyl-CoA <=> H(+) + CoA + (2S,3S)-2-methylcitrate(3-) | intracellular | 2.3.3.5 | MetaCyc_GHRR_2719_MONOMER or MetaCyc_GHRR_1639_MONOMER | -
MNXR33677_i | (Z)-but-2-ene-1,2,3-tricarboxylate + H2O <=> (2S,3S)-2-methylcitrate(3-) | intracellular | 4.2.1.79 | MetaCyc_GHRR_1638_MONOMER | -
MNXR62672_i | CoA + 3,24-dioxocholest-4-en-26-oyl-CoA <=> 3-oxochol-4-en-24-oyl-CoA + propanoyl-CoA | intracellular | 2.3.1.176 | MetaCyc_GHRR_1460_MONOMER | -
MNXR62686_i | 2 H(+) + propanoyl-CoA + 3,24-dioxo-cholest-4-en-26-oate <=> 3-oxo-24-(isopropanoyl)-cholest-4,24-dien-26-oyl-CoA + H2O | intracellular | 3.1.2.- | - | -
MNXR22361_i | H(+) + 3-oxo-24-(isopropanoyl)-cholest-4,24-dien-26-oyl-CoA + ADP + phosphate <=> 3-oxo-24-ethyl-cholest-4,24-dien-26-oyl-CoA + ATP + bicarbonate | intracellular | 6.4.1.- | - | -
MNXR62687_i | 3-oxo-24-ethyl-cholest-4,24-dien-26-oyl-CoA + AH2 <=> 3-oxo-24-ethyl-cholest-4-en-26-oyl-CoA + an oxidized electron acceptor | intracellular | 1.3.99.- | - | -
MNXR22363_i | 2 H(+) + 3-oxo-24-ethyl-cholest-4-en-26-oate + CoA + ATP <=> 3-oxo-24-ethyl-cholest-4-en-26-oyl-CoA + diphosphate(3-) + AMP | intracellular | 6.2.1.- | - | -
MNXR63945_i | H(+) + diphosphate(3-) + GTP <=> H(+) + guanosine 3'-diphosphate 5'-triphosphate + H2O | intracellular | 3.1.7.2 | MetaCyc_GHRR_2161_MONOMER | -
MNXR20176_i | a biotinylated [BCCP monomer] + diphosphate(3-) + AMP <=> a [biotin-carboxyl-carrier protein monomer] + ATP + biotin | intracellular | 6.3.4.15 | MetaCyc_GHRR_889_MONOMER | -
MNXR49040_i | H(+) + biotin + 2 5'-deoxyadenosine + 2 L-methionine zwitterion + an unsulfurated sulfur acceptor <=> dethiobiotin(1-) + 2 S-adenosyl-L-methionine + S-sulfanyl-[acceptor] | intracellular | 2.8.1.6 | MetaCyc_GHRR_2466_MONOMER or MetaCyc_GHRR_1577_MONOMER | -
MNXR49618_i | an L-cysteine desulfurase + S-sulfanyl-[acceptor] <=> an [L-cysteine desulfurase]-S-sulfanyl-L-cysteine + a sulfur acceptor | intracellular | - | MetaCyc_GHRR_1866_MONOMER | -
MNXR24160_i | L-cysteine zwitterion + an L-cysteine desulfurase <=> L-alanine zwitterion + an [L-cysteine desulfurase]-S-sulfanyl-L-cysteine | intracellular | 2.8.1.7 | MetaCyc_GHRR_1866_MONOMER | -
MNXR22265_i | AMP + an L-cysteine desulfurase + a thiocarboxy-adenylated-[ThiS-Protein] <=> an [L-cysteine desulfurase]-S-sulfanyl-L-cysteine + a carboxy-adenylated-[ThiS sulfur-carrier protein] | intracellular | - | - | -
MNXR24016_i | a ThiI sulfur-carrier protein + AMP + a thiocarboxy-adenylated-[ThiS-Protein] <=> a [ThiI sulfur-carrier protein]-S-sulfanylcysteine + a carboxy-adenylated-[ThiS sulfur-carrier protein] | intracellular | - | - | -
MNXR49832_i | L-cysteine zwitterion + a [ThiI sulfur-carrier protein]-L-cysteine <=> a [ThiI sulfur-carrier protein]-S-sulfanylcysteine + L-alanine zwitterion | intracellular | 2.8.1.7 | MetaCyc_GHRR_1866_MONOMER | -
MNXR62633_i | H(+) + L-cysteine zwitterion + a sulfur acceptor <=> L-alanine zwitterion + S-sulfanyl-[acceptor] | intracellular | 2.8.1.7 | MetaCyc_GHRR_1866_MONOMER | -
MNXR6043_i | S-adenosyl-L-homocysteine + precorrin-2(7-) <=> S-adenosyl-L-methionine + precorrin-1(8-) | intracellular | 2.1.1.107 | MetaCyc_GHRR_2938_MONOMER | -
MNXR5475_i: S-adenosyl-L-methionine:uroporphyrinogen-III C-methyltransferase | H(+) + S-adenosyl-L-homocysteine + precorrin-1(8-) <=> S-adenosyl-L-methionine + uroporphyrinogen III(8-) | intracellular | 2.1.1.107 | MetaCyc_GHRR_2938_MONOMER | -
MNXR5286_i | H(+) + 2 S-adenosyl-L-homocysteine + precorrin-2(7-) <=> 2 S-adenosyl-L-methionine + uroporphyrinogen III(8-) | intracellular | 2.1.1.107 | MetaCyc_GHRR_2938_MONOMER | -
MNXR57400_i | H(+) + 5-methyluracil1939 in 23S rRNA + S-adenosyl-L-homocysteine <=> uracil1939 in 23S rRNA + S-adenosyl-L-methionine | intracellular | 2.1.1.190 | MetaCyc_GHRR_1813_MONOMER | -
MNXR59168_i: S-adenosyl-L-methionine:tRNA 5-methylaminomethyl-2-thiouridine methyltransferase | H(+) + S-adenosyl-L-homocysteine + tRNA containing 5-methylaminomethyl-2-thiouridylate <=> S-adenosyl-L-methionine + a tRNA containing 5-aminomethyl-2-thiouridine | intracellular | 2.1.1.61 | MetaCyc_GHRR_1495_MONOMER | -
MNXR19362_i: S-Adenosyl-L-methionine:unsaturated-phospholipid methyltransferase (cyclizing) | H(+) + S-adenosyl-L-homocysteine + a phospholipid cyclopropane fatty acid <=> a phospholipid olefinic fatty acid + S-adenosyl-L-methionine | intracellular | 2.1.1.79 | MetaCyc_GHRR_1285_MONOMER | -
MNXR441_i: S-adenosyl-L-methionine:(E)-prop-1-ene-1,2,3-tricarboxylate 2'-O-methyltransferase | trans-aconitate(3-) + S-adenosyl-L-methionine <=> S-adenosyl-L-homocysteine + (2E)-3-(methoxycarbonyl)pent-2-enedioate(2-) | intracellular | 2.1.1.144 | MetaCyc_GHRR_581_MONOMER or MetaCyc_GHRR_1233_MONOMER | -
MNXR32575_i | H2O + uroporphyrinogen III(8-) <=> hydroxymethylbilane | intracellular | 4.2.1.75 | MetaCyc_GHRR_2937_MONOMER | -
MNXR37222_i | 4 H(+) + H2O + 4 porphobilinogen(1-) <=> 4 H(+) + 4 NH4(+) + hydroxymethylbilane | intracellular | 2.5.1.61 | MetaCyc_GHRR_2936_MONOMER | -
MNXR1423_i: D-alanine:oxygen oxidoreductase (deaminating) | NH4(+) + hydrogen peroxide + pyruvate <=> D-alanine zwitterion + H2O + dioxygen | intracellular | 1.4.3.19, 1.4.3.3 | MetaCyc_GHRR_1676_MONOMER | -
MNXR21182_i | 4 H2O + 2 a peptidoglycan dimer (mycobacteria) <=> H(+) + a peptidoglycan with D,D cross-links (mycobacteria) + 4 D-alanine zwitterion + ω, mono-trans,octa-cis-decaprenyl diphosphate | intracellular | - | - | -
MNXR21372_i | H(+) + ω, mono-trans,octa-cis-decaprenyl diphosphate + a peptidoglycan dimer (mycobacteria) <=> 2 N-acetylglucosamine--N-acetylmuramyl-(pentapeptide) pyrophosphoryl-decaprenol | intracellular | 2.4.1.- | - | -
MNXR21181_i | 4 H2O + 2 a peptidoglycan dimer (mycobacteria) <=> H(+) + a peptidoglycan with L,D cross-links (mycobacteria) + 4 D-alanine zwitterion + ω, mono-trans,octa-cis-decaprenyl diphosphate | intracellular | - | - | -
MNXR60968_i: UDP-N-acetylmuramoyl-L-alanyl-D-glutamyl-6-carboxy-L-lysyl-D-alanyl-D-alanine carboxypeptidase | D-alanine zwitterion + UDP-N-acetylmuramoyl-L-alanyl-D-glutamyl-meso-2,6-diaminoheptanedioate-D-alanine(4-) <=> UDP-N-acetylmuramoyl-L-alanyl-D-glutamyl-6-carboxy-L-lysyl-D-alanyl-D-alanine + H2O | intracellular | 3.4.17.8 | MetaCyc_GHRR_1618_MONOMER or MetaCyc_GHRR_2040_MONOMER or MetaCyc_GHRR_2781_MONOMER | -
MNXR62348_i | a peptidoglycan dimer (meso-diaminopimelate containing) + 2 H2O <=> a peptidoglycan with D,D cross-links (meso-diaminopimelate containing) + 2 D-alanine zwitterion + Undecaprenyl diphosphate | intracellular | 3.4.16.4 | MetaCyc_GHRR_1269_MONOMER or MetaCyc_GHRR_1618_MONOMER or MetaCyc_GHRR_2040_MONOMER or MetaCyc_GHRR_2781_MONOMER | -
MNXR62358_i | H(+) + a peptidoglycan with D,D cross-link (E. faecium) + 4 D-alanine zwitterion + Undecaprenyl diphosphate <=> 2 a peptidoglycan dimer (E. faeciums) + 3 H2O | intracellular | 3.4.16.4 | MetaCyc_GHRR_1269_MONOMER or MetaCyc_GHRR_1618_MONOMER or MetaCyc_GHRR_2040_MONOMER or MetaCyc_GHRR_2781_MONOMER | -
MNXR62357_i | H(+) + a peptidoglycan dimer (E. faeciums) + Undecaprenyl diphosphate <=> 2 N-acetylmuramoyl-L-alanyl-D-isoglutaminyl-N-(β-D-asparaginyl)-L-lysyl-D-alanyl-D-alanine-diphosphoundecaprenyl-N-acetylglucosamine | intracellular | 2.4.1.129 | MetaCyc_GHRR_1021_MONOMER | -
MNXR62278_i | H(+) + a peptidoglycan with D,D cross-link (S. aureus) + 4 D-alanine zwitterion + Undecaprenyl diphosphate <=> 2 a peptidoglycan dimer (S. aureus) + 3 H2O | intracellular | 3.4.16.4 | MetaCyc_GHRR_1269_MONOMER or MetaCyc_GHRR_1618_MONOMER or MetaCyc_GHRR_2040_MONOMER or MetaCyc_GHRR_2781_MONOMER | -
MNXR62347_i | H(+) + a peptidoglycan dimer (S. aureus) + Undecaprenyl diphosphate <=> 2 undecaprenyldiphospho-N-acetyl-(N-acetylglucosaminyl)muramoyl-L-alanyl-D-isoglutaminyl-(glycyl)5-L-lysyl-D-alanyl-D-alanine | intracellular | 2.4.1.129 | MetaCyc_GHRR_1021_MONOMER | -
MNXR35070_i | D-alanine zwitterion + UDP-N-acetylmuramoyl-L-alanyl-γ-D-glutamyl-L-lysyl-D-alanine <=> UDP-N-acetylmuramoyl-L-alanyl-gamma-D-glutamyl-L-lysyl-D-alanyl-D-alanine(3-) + H2O | intracellular | 3.4.17.14 | MetaCyc_GHRR_1618_MONOMER or MetaCyc_GHRR_2040_MONOMER or MetaCyc_GHRR_2781_MONOMER | -
MNXR26369_i | H(+) + UDP-N-acetylmuramoyl-L-alanyl-gamma-D-glutamyl-L-lysyl-D-alanyl-D-alanine(3-) + ADP + phosphate <=> ATP + D-alanyl-D-alanine + UDP-N-acetylmuramoyl-L-alanyl-D-gamma-glutamyl-L-lysine(3-) | intracellular | 6.3.2.10 | MetaCyc_GHRR_2811_MONOMER | -